One subsystem of AGORA2 Aeromonas hydrophila ML09 119, a genome-scale metabolic model of Aeromonas hydrophila ML09 119, version 2.01: 17 reactions and 27 genes.

- D-Erythrose 4-phosphate + H2O + Phosphoenolpyruvate -> 2-Dehydro-3-deoxy-D-arabino-heptonate 7-phosphate + phosphate in the cytosol. 3-deoxy-D-arabino-heptulosonate 7-phosphate synthetase (EC 4.1.2.15), encoded by unknown gene and (AHML_RS13045 or AHML_RS14495 or AHML_RS16085 or AHML_RS09105) and unknown gene. MetaNetX MNXR1486.
- 2-Dehydro-3-deoxy-D-arabino-heptonate 7-phosphate -> 3-Dehydroquinate + phosphate in the cytosol. 3-dehydroquinate synthase (EC 4.2.3.4), encoded by WP_016351628.1 or AHML_RS17085. MetaNetX MNXR1594.
- 3-Dehydroquinate -> 3-Dehydroshikimate + H2O in the cytosol. 3-dehydroquinate dehydratase, irreversible (EC 4.2.1.10), encoded by AHML_RS17860 or WP_016351748.1. MetaNetX MNXR55233.
- 3-Dehydroshikimate + H+ + NADPH <-> NADP+ + Shikimate in the cytosol. shikimate dehydrogenase (EC 1.1.1.25), encoded by AHML_RS01360 or WP_016349081.1. MetaNetX MNXR55917.
- ATP + Shikimate -> ADP + H+ + Shikimate 5-phosphate in the cytosol. shikimate kinase (EC 2.7.1.71), encoded by 1288394.3.3455_1.peg. MetaNetX MNXR4842.
- Phosphoenolpyruvate + Shikimate 5-phosphate <-> 5-O-(1-Carboxyvinyl)-3-phosphoshikimate + phosphate in the cytosol. 3-phosphoshikimate 1-carboxyvinyltransferase (EC 2.5.1.19), encoded by 1288394.3.2634_6.peg. MetaNetX MNXR4464.
- 5-O-(1-Carboxyvinyl)-3-phosphoshikimate -> chorismate + phosphate in the cytosol. chorismate synthase (EC 4.2.3.5), encoded by 1288394.3.2249_9.peg. MetaNetX MNXR1160.
- chorismate -> Prephenate in the cytosol. chorismate mutase (EC 5.4.99.5), encoded by 1288394.3.1178_10_13.peg or 1288394.3.1834_10_23.peg. MetaNetX MNXR1159.
- L-Arogenate + Oxaloacetate <-> L-aspartate + Prephenate in the cytosol. L-arogenate:2-oxoglutarate aminotransferase (EC 2.6.1.57), encoded by 1288394.3.2424_20.peg or 1288394.3.3032_16_21.peg or 1288394.3.3032_16_21.peg or 1288394.3.3854_21.peg or 1288394.3.652_16.peg. MetaNetX MNXR8691.
- H+ + Prephenate -> CO2 + H2O + keto-phenylpyruvate in the cytosol. prephenate dehydratase (EC 4.2.1.51), encoded by 1288394.3.1178_10_13.peg. MetaNetX MNXR4404.
- 2-Oxoglutarate + L-phenylalanine <-> L-glutamate + keto-phenylpyruvate in the cytosol. Phenylalanine Transaminase (EC 2.6.1.1, 2.6.1.42, 2.6.1.5, 2.6.1.57, 2.6.1.58, 2.6.1.9), encoded by 1288394.3.2424_20.peg or 1288394.3.3032_16_21.peg or 1288394.3.3032_16_21.peg or 1288394.3.3854_21.peg or 1288394.3.652_16.peg. Rhea 25155; KEGG R00694; MetaNetX MNXR102631.
- 2 L-dopa + 2 2-Oxoglutarate <-> 2 3-(4-hydroxyphenyl)pyruvate + 2 L-glutamate + O2 in the cytosol. 3,4-Dihydroxy-L-phenylalanine:2-oxoglutarate aminotransferase, encoded by WP_016350946.1.
- O2 + keto-phenylpyruvate -> 2-Hydroxyphenylacetate + CO2 in the cytosol. Phenylpyruvate:Oxygen Oxidoreductase (Hydroxylating, Decarboxylating) (EC 1.13.11.27), encoded by (AHML_RS14115 or WP_016351126.1) or (AHML_RS14115 or WP_016351126.1). Rhea 31110; KEGG R01372; MetaNetX MNXR103126.
- O2 + L-phenylalanine + 5,6,7,8-tetrahydrobiopterin -> 6,7-dihydrobiopterin + H2O + L-tyrosine in the cytosol. L-Phenylalanine,tetrahydrobiopterin:oxygen oxidoreductase (EC 1.14.16.1), encoded by AHML_RS10210. MetaNetX MNXR83662.
- O2 + L-phenylalanine + 5,6,7,8-tetrahydrobiopterin -> 4a-hydroxytetrahydrobiopterin + L-tyrosine in the cytosol. L-Phenylalanine, Tetrahydrobiopterin:Oxygen Oxidoreductase (4-Hydroxylating), encoded by AHML_RS10210. Rhea 15904; KEGG R01518; MetaNetX MNXR102633.
- H+ + L-phenylalanine -> CO2 + 2-phenylethanamine in the cytosol. L-Phenylalanine Carboxy-Lyase (EC 4.1.1.28, 4.1.1.53), encoded by AHML_RS03065 or WP_016349356.1. Rhea 19720; KEGG R00699; MetaNetX MNXR102650.
- L-phenylalanine <-> trans-Cinnamate + Ammonium in the cytosol. L-Phenylalanine ammonia-lyase, encoded by AHML_RS01925 or WP_016349147.1.

Subsystem: Phenylalanine metabolism